A KEGG organism pathway
Organism: Bacillus cereus G9842 (Prokaryotes > Bacteria > Bacilli > Bacillus)
Genes are placed on KEGG's reference pathway by orthology. The organism may not use every step.

Reaction sequence 1 (genes listed for only part of it):
1. D-Mannose => D-Mannose 6-phosphate. Reaction R01326. No gene is listed for this step.
2. D-Mannose 6-phosphate <=> D-Mannose 1-phosphate (R01818, EC 5.4.2.8). Catalysed by mannose-1-phosphate guanylyltransferase / phosphomannomutase: BCG9842_B0853.
3. D-Mannose 1-phosphate => GDP-mannose. GTP + D-Mannose 1-phosphate <=> Diphosphate + GDP-mannose (R00885, EC 2.7.7.13). Catalysed by mannose-1-phosphate guanylyltransferase / phosphomannomutase: BCG9842_B0853.

Further reactions:
D-Fructose 6-phosphate => D-Fructose 1,6-bisphosphate. ATP + D-Fructose 6-phosphate <=> ADP + D-Fructose 1,6-bisphosphate (R00756, EC 2.7.1.11). Catalysed by 6-phosphofructokinase 1: pfkA (BCG9842_B0528).
D-Fructose 1,6-bisphosphate => D-Fructose 6-phosphate. D-Fructose 1,6-bisphosphate + H2O <=> D-Fructose 6-phosphate + Orthophosphate (R00762, EC 3.1.3.11). Catalysed by fructose-1,6-bisphosphatase II: fbp2 (BCG9842_B5496), fbp1 (BCG9842_B0134).
D-Fructose 1,6-bisphosphate <=> D-Glyceraldehyde 3-phosphate. D-Fructose 1,6-bisphosphate <=> Glycerone phosphate + D-Glyceraldehyde 3-phosphate (R01068, EC 4.1.2.13). Catalysed by fructose-bisphosphate aldolase, class II: fba2 (BCG9842_B5494).
D-Glyceraldehyde 3-phosphate <=> Glycerone phosphate (R01015, EC 5.3.1.1). Catalysed by triosephosphate isomerase (TIM): tpi (BCG9842_B5701).
D-Fructose 1-phosphate <=> Glycerone phosphate + D-Glyceraldehyde (R02568, EC 4.1.2.13). Catalysed by fructose-bisphosphate aldolase, class II: fba2.
D-Glyceraldehyde => D-Glyceraldehyde 3-phosphate. ATP + D-Glyceraldehyde <=> ADP + D-Glyceraldehyde 3-phosphate (R01059, EC 2.7.1.28). Catalysed by triose/dihydroxyacetone kinase / FAD-AMP lyase (cyclizing): BCG9842_B4294.
D-Fructose 1-phosphate => D-Fructose 1,6-bisphosphate. ATP + D-Fructose 1-phosphate <=> ADP + D-Fructose 1,6-bisphosphate (R13203, EC 2.7.1.56). Catalysed by 1-phosphofructokinase: fruB (BCG9842_B1485).
D-Fructose => D-Fructose 1-phosphate. Protein N(pi)-phospho-L-histidine + D-Fructose <=> Protein histidine + D-Fructose 1-phosphate (R03232, EC 2.7.1.202). Catalysed by fructose PTS system EIIBC or EIIC component: BCG9842_B1486.
L-Fuculose 1-phosphate => (S)-Lactaldehyde + Glycerone phosphate. L-Fuculose 1-phosphate <=> Glycerone phosphate + (S)-Lactaldehyde (R02262, EC 4.1.2.17). Catalysed by L-fuculose-phosphate aldolase: BCG9842_B4923.
D-Allose 6-phosphate <=> D-Allulose 6-phosphate (R09030, EC 5.3.1.6). Catalysed by ribose 5-phosphate isomerase B: BCG9842_B5511.

The pathway described above: Fructose and mannose metabolism - Bacillus cereus G9842
KEGG pathway bcg00051
Class: Metabolism > Carbohydrate metabolism
